Terpenoid backbone biosynthesis in Homo sapiens
Subsystem of blankName (saracardoso/Metabolic_Models), a genome-scale metabolic model of Homo sapiens. It holds 10 reactions and 8 genes.

1. MAR01573, EC 2.3.3.10
   acetoacetyl-CoA + acetyl-CoA + H2O -> CoA + H+ + HMG-CoA  (mitochondria)
   Genes: HMGCS2
   Evidence: PMID 11479731, 11087424, 11108725, 1358203, 7893153
   KEGG R01978; MetaNetX MNXR100660, MNXR107257 Closed in the default model.

2. MAR06901, EC 2.5.1.91
   farnesyl-PP + 7 isopentenyl-pPP -> all-trans-decaprenyl-diphosphate + 7 PPi  (cytosol)
   Genes: PDSS1 or PDSS2
   KEGG R09249; MetaNetX MNXR97778

3. MAR06903, EC 2.5.1.39
   4-hydroxybenzoate + all-trans-decaprenyl-diphosphate -> 3-decaprenyl-4-hydroxybenzoate + PPi  (mitochondria)
   Genes: COQ2
   KEGG R07273; MetaNetX MNXR110956

4. MAR06904, EC 1.14.13.-
   3-decaprenyl-4-hydroxybenzoate + H+ + NADPH + O2 -> 3,4-dihydroxy-5-all-trans-decaprenylbenzoate + H2O + NADP+  (mitochondria)
   Genes: COQ6

5. MAR06905, EC 2.1.1.114
   3,4-dihydroxy-5-all-trans-decaprenylbenzoate + SAM -> 3-methoxy-4-hydroxy-5-all-trans-decaprenylbenzoate + H+ + SAH  (mitochondria)
   Genes: COQ3

6. MAR06906, EC 4.1.1.-
   3-methoxy-4-hydroxy-5-all-trans-decaprenylbenzoate + H+ -> 2-methoxy-6-(all-trans-decaprenyl)phenol + CO2  (mitochondria)

7. MAR06907, EC 1.14.13.-
   2-methoxy-6-(all-trans-decaprenyl)phenol + H+ + NADPH + O2 -> 2-methoxy-6-all trans-decaprenyl-2-methoxy-1,4-benzoquinol + H2O + NADP+  (mitochondria)
   Genes: COQ6

8. MAR06908, EC 2.1.1.201
   2-methoxy-6-all trans-decaprenyl-2-methoxy-1,4-benzoquinol + SAM -> 6-methoxy-3-methyl-2-all-trans-decaprenyl-1,4-benzoquinol + H+ + SAH  (mitochondria)
   Genes: COQ5

9. MAR06909, EC 1.14.-.-
   6-methoxy-3-methyl-2-all-trans-decaprenyl-1,4-benzoquinol + H+ + NADPH + O2 -> 3-demethylubiquinol-10 + H2O + NADP+  (mitochondria)
   Genes: COQ7

10. MAR06910, EC 2.1.1.64
   3-demethylubiquinol-10 + SAM -> H+ + SAH + ubiquinol  (mitochondria)
   Genes: COQ3
   MetaNetX MNXR122729